Cyanoamino acid metabolism in an organism that the file does not name
Subsystem of halo_keggmodel_1 (Halo-GEM), a genome-scale metabolic model of an organism that the file does not name. It holds 7 reactions and 6 genes.

- H2O + L-Asparagine ⇌ Ammonia + L-Aspartate in the system. L-Asparagine amidohydrolase (EC 3.5.1.1, 3.5.1.38, 3.5.5.4), encoded by g1054 or g3699. Included by getKEGGModelFromOrganism (using HMMs)
- H2O + Glycine + 5,10-Methylenetetrahydrofolate ⇌ L-Serine + Tetrahydrofolate in the system. 5,10-Methylenetetrahydrofolate:glycine hydroxymethyltransferase (EC 2.1.2.1), encoded by g0652 or g2359. Included by getKEGGModelFromOrganism (using HMMs)
- L-Glutamate + 3-Cyano-L-alanine → H2O + gamma-Glutamyl-beta-cyanoalanine in the system. (5-glutamyl)-peptide:amino-acid 5-glutamyltransferase (EC 2.3.2.2), encoded by g2260 or g2850. Included by getKEGGModelFromOrganism (using HMMs)
- L-Glutamate + 3-Aminopropiononitrile → H2O + gamma-Glutamyl-beta-aminopropiononitrile in the system. gamma-glutamyl-beta-aminopropiononitrile amidohydrolase (EC 2.3.2.2), encoded by g2260 or g2850. Included by getKEGGModelFromOrganism (using HMMs)
- (E)-2-Methylbutanal oxime ⇌ (Z)-2-Methylbutanal oxime in the system. R10030 (EC 1.14.14.41), no gene assigned. Included by getKEGGModelFromOrganism (using HMMs). Spontaneous reaction
- (E)-2-Methylpropanal oxime ⇌ (Z)-2-Methylpropanal oxime in the system. 2-methylpropanal-oxime cis-trans isomerase (EC 1.14.14.41), no gene assigned. Included by getKEGGModelFromOrganism (using HMMs). Spontaneous reaction
- (E)-Phenylacetaldoxime ⇌ (Z)-Phenylacetaldehyde oxime in the system. R10041 (EC 1.14.14.44), no gene assigned. Included by getKEGGModelFromOrganism (using HMMs). Spontaneous reaction